AGORA2 Bacillus cereus VD014: Glyoxylate and dicarboxylate metabolism
Organism: Bacillus cereus VD014
13 reactions and 26 genes.

reaction | equation | compartment | EC | gene rule | PMID
2-Hydroxy-3-oxoadipate glyoxylate-lyase (carboxylating) | 2-Hydroxy-3-oxoadipate + CO2 <-> 2-Oxoglutarate + glyoxylate + H+ | cytosol | - | WP_001059227.1 or IIA_RS23285 | -
glu-L[c]:ferredoxin oxidoreductase (transaminating) | Oxidized ferredoxin + 2 L-glutamate <-> 2-Oxoglutarate + Reduced ferredoxin + L-glutamine | cytosol | 1.4.7.1 | 1053223.3.3411_5.peg or 1053223.3.3412_5.peg | -
Glyoxylate Oxidase | glyoxylate + H2O + NAD+ -> 2 H+ + NADH + oxalate(2-) | cytosol | - | IIA_RS16630 or IIA_RS05785 or WP_000028372.1 or WP_000716477.1 | -
Glyoxylate:NADP+ oxidoreductase (CoA-oxalylating) | CoA + glyoxylate + NADP+ <-> NADPH + oxalyl-CoA | cytosol | - | WP_001081133.1 or WP_000840683.1 | -
Glyoxylate synthase, reversible | CoA + H+ + L-malate <-> Acetyl-CoA + glyoxylate + H2O | cytosol | 2.3.3.9 | 1053223.3.957_44.peg | -
Glycolate dehydrogenase (NAD) | glyoxylate + H+ + NADH -> glycolate + NAD+ | cytosol | 1.1.1.26 | ((IIA_RS23505 or IIA_RS06450) and (IIA_RS06450 or IIA_RS23505)) or (IIA_RS06450 or IIA_RS23505) | -
Glycolate oxidase | glycolate + O2 -> glyoxylate + Hydrogen peroxide | cytosol | 1.1.3.15 | WP_000209642.1 or (unknown gene and IIA_RS05840) | -
Glycolate Dehydrogenase (NADP) | glyoxylate + H+ + NADPH -> glycolate + NADP+ | cytosol | 1.1.1.79 | (IIA_RS06450 or IIA_RS23505) and (IIA_RS23505 or IIA_RS06450) | -
(R)-3-Hydroxybutanoyl-CoA:NADP+ oxidoreductase | (R)-3-hydroxybutanoyl-CoA(4-) + NADP+ <-> Acetoacetyl-CoA + H+ + NADPH | cytosol | - | (WP_000250408.1 or IIA_RS05940) or (WP_000250408.1 or IIA_RS05940) | -
Formate Dehydrogenase | Formate + NAD+ -> CO2 + NADH | cytosol | 1.2.1.2 | (IIA_RS16725 or IIA_RS02450) or (IIA_RS16710 or IIA_RS02445) | -
Phosphoglycolate Phosphatase | 2-phosphonatoglycolate(3-) + H2O -> glycolate + phosphate | cytosol | 3.1.3.18 | WP_001024241.1 or WP_000278478.1 or IIA_RS14145 or IIA_RS10225 | -
tartronate semialdehyde reductase irreversible | 2-Hydroxy-3-oxopropanoate + H+ + NADH -> D-glycerate + NAD+ | cytosol | - | IIA_RS19115 or IIA_RS19115 | -
tartronate semialdehyde reductase, NADP | 2-Hydroxy-3-oxopropanoate + H+ + NADPH <-> D-glycerate + NADP+ | cytosol | 1.1.1.60 | IIA_RS19115 or IIA_RS19115 | -